56425.4 (emmamglass/ProbioticsAndWomensHealth): Nicotinate and nicotinamide metabolism
Organism: Mycobacterium bohemicum
21 reactions and 27 genes.
The model file names no subsystems; reactions are grouped by the subsystem or pathway that their identifiers have in BiGG, VMH, KEGG or MetaCyc, so a group may be only a fragment of its pathway.
Gene identifiers with a prefix, such as mhad:B586_01600, appear to be sequence matches in KEGG and can belong to other species.

- NAD + NADPH <-> NADH + NADP in the cytosol. Nad(P)(+) Transhydrogenase (B-Specific) (EC 1.6.1.1, 1.6.1.2, 1.6.1.3), encoded by mhad:B586_01600 or mtb:TBMG_01261 or mfj:MFLOJ_32100 or myo:OEM_49840.
- N-Formyl maleamic acid + H2O <-> Formate + Maleamate + H+ in the cytosol. N-Formylmaleamic Acid Amidohydrolase (EC 3.5.1.106), encoded by llu:AKJ09_06885.
- H2O + NAD -> Nicotinamide ribonucleotide + AMP + 2 H+ in the cytosol. NAD diphosphatase (EC 3.6.1.22, 3.6.1.9), encoded by mpa:MAP_3299c or mchi:AN480_21080.
- H2O + Nicotinamide ribonucleotide <-> Phosphate + N-Ribosylnicotinamide in the cytosol. Nicotinamide ribonucleotide phosphohydrolase (EC 3.1.3.5), encoded by bana:BARAN1_0251.
- N-Ribosylnicotinamide + Phosphate <-> Nicotinamide + H+ + Ribose 1-phosphate in the cytosol. N-Ribosylnicotinamide:orthophosphate ribosyltransferase (EC 2.4.2.1), encoded by mpa:MAP_3429.
- H2O + Nicotinamide <-> NH3 + Niacin in the cytosol. Nicotinamidase (EC 3.5.1.19, 3.5.1.4), encoded by mmin:MMIN_37020 or sfu:Sfum_2603 or mao:MAP4_2056.
- Nicotinate ribonucleotide + PPi <-> PRPP + Niacin in the cytosol. Nicotinate Phosphoribosyltransferase (EC 2.4.2.11), encoded by aaxa:NCTC10138_01451 or mxe:MYXE_16580.
- Nicotinate D-ribonucleoside + Phosphate <-> H+ + Niacin + Ribose 1-phosphate in the cytosol. Nicotinate D-ribonucleoside:orthophosphate ribosyltransferase (EC 2.4.2.1), encoded by mpa:MAP_3429.
- H2O + N-Ribosylnicotinamide -> beta-D-Ribofuranose + H+ + Nicotinamide in the cytosol. N-ribosylnicotinamide ribohydrolase (EC 3.2.2.-, 3.2.2.1), encoded by mhad:B586_18110.
- ATP + Nicotinamide ribonucleotide <-> NAD + PPi in the cytosol. Atp:Nicotinamide-Nucleotide Adenylyltransferase, Nucleus (EC 2.7.7.1, 2.7.7.18), encoded by mmal:CKJ54_07760 or pacr:FXN63_12350 or mul:MUL_3692.
- H2O + Nicotinamide ribonucleotide <-> NH3 + Nicotinate ribonucleotide in the cytosol. Nicotinamide-D-ribonucleotide amidohydrolase (EC 3.5.1.42), encoded by mfj:MFLOJ_05390.
- Deamido-NAD + H2O <-> AMP + 2 H+ + Nicotinate ribonucleotide in the cytosol. Deamino-NAD+ nucleotidohydrolase (EC 3.6.1.22, 3.6.1.9), encoded by mpa:MAP_3299c or mchi:AN480_21080.
- H2O + Nicotinate ribonucleotide -> Phosphate + Nicotinate D-ribonucleoside in the cytosol. Nicotinate D-ribonucleotide phosphohydrolase (EC 3.1.3.5), encoded by bana:BARAN1_0251.
- ATP + Nicotinate ribonucleotide -> PPi + Deamido-NAD in the cytosol. Atp:Nicotinamide-Nucleotide Adenylyltransferase, Nucleus (EC 2.7.7.1, 2.7.7.18), encoded by mmal:CKJ54_07760 or pacr:FXN63_12350 or mul:MUL_3692.
- H2O + ATP + L-Glutamine + Deamido-NAD -> NAD + PPi + AMP + L-Glutamate + 2 H+ in the cytosol. Nad(+) Synthase (Glutamine-Hydrolysing) (EC 6.3.5.1), encoded by myo:OEM_15990 or achr:C2U31_17585.
- 2,6-Dihydroxypseudooxynicotine + H2O <-> 4-Methylaminobutyrate + 2,6-Dihydroxypyridine + H+ in the cytosol. 2,6-dihydroxypseudooxynicotinehydrolase (EC 3.7.1.-, 3.7.1.19), encoded by roa:Pd630_LPD07472.
- O2 + L-Aspartate -> H2O2 + Iminoaspartate in the cytosol. L-Aspartate Oxidase (EC 1.4.3.16), encoded by mid:MIP_04481.
- Iminoaspartate + Glycerone-phosphate -> Quinolinate + 2 H2O + Phosphate + H+ in the cytosol. Quinolinate Synthase (EC 2.5.1.72), encoded by mfj:MFLOJ_10030.
- NADP + L-Aspartate <-> NADPH + H+ + Iminoaspartate in the cytosol. L-aspartate:NADP+ oxidoreductase (deaminating) (EC 1.4.1.21), encoded by ldn:H9L06_04415.
- NAD + L-Aspartate <-> NADH + H+ + Iminoaspartate in the cytosol. L-aspartate:NAD+ oxidoreductase (deaminating) (EC 1.4.1.21), encoded by ldn:H9L06_04415.
- ATP + NAD <-> NADP + ADP + H+ in the cytosol. Rxnbwi-19.X (EC 2.7.1.23), encoded by ams:AMIS_66040 or mfj:MFLOJ_08930.